L-glutamate degradation V (via hydroxyglutarate) in an organism or community that the file does not name
Subsystem of GCA_003315195.1 (dienerlab/2026_strain_course), a genome-scale metabolic model of an organism or community that the file does not name. It holds 9 reactions and 3 genes.

1. lactoyl-CoA:propanoate CoA-transferase, EC 2.8.3.1, 2.8.3.8
   Propionate + Lactoyl-CoA <=> H+ + L-Lactate + Propionyl-CoA  (cytosol)
   Genes: QNRV01000015_1_21 or QNRV01000003_1_64

2. Acetyl-CoA:propanoate CoA-transferase, EC 2.8.3.1, 2.8.3.8
   Acetyl-CoA + Propionate <=> Acetate + Propionyl-CoA  (cytosol)
   Genes: QNRV01000015_1_21 or QNRV01000003_1_64

3. Butanoyl-CoA:acetate CoA-transferase, EC 2.8.3.1, 2.8.3.8
   Acetate + Butyryl-CoA <=> Acetyl-CoA + Butyrate  (cytosol)
   Genes: QNRV01000015_1_21

4. Acetoacetyl-CoA:acetate CoA-transferase, EC 2.8.3.1, 2.8.3.8
   Acetate + Acetoacetyl-CoA <=> Acetyl-CoA + Acetoacetate  (cytosol)
   Genes: QNRV01000015_1_21

5. rxn03798, EC 2.8.3.1, 2.8.3.8
   Acetate + Lactoyl-CoA <=> H+ + Acetyl-CoA + L-Lactate  (cytosol)
   Genes: QNRV01000015_1_21 or QNRV01000003_1_64

6. 3-hydroxy-5-oxohexanoyl-CoA:acetate CoA-transferase, EC 2.8.3.1, 2.8.3.8
   H+ + Acetyl-CoA + 3-Hydroxy-5-oxohexanoate <=> Acetate + 3-Hydroxy-5-oxohexanoyl-CoA  (cytosol)
   Genes: QNRV01000015_1_21

7. Acyl-CoA:acetate CoA-transferase, EC 2.8.3.1, 2.8.3.8
   Acetate + Acyl-CoA => H+ + Acetyl-CoA + Alkanate  (cytosol)
   Genes: QNRV01000015_1_21

8. Acetyl-CoA:hexanoate-CoA transferase, EC 2.8.3.1, 2.8.3.8
   Acetyl-CoA + Hexanoate <=> Acetate + Hexanoyl-CoA  (cytosol)
   Genes: QNRV01000015_1_21

9. Glutaconyl-1-CoA carboxy-lyase, EC 1.3.8.6
   Glutaconyl-1-CoA => CO2 + Crotonyl-CoA  (cytosol)
   Genes: QNRV01000015_1_13

Genes: QNRV01000015_1_21, QNRV01000003_1_64, QNRV01000015_1_13